A KEGG organism pathway
Organism: Agrococcus sp. SGAir0287 (Prokaryotes > Bacteria > Actinomycetota > Agrococcus)
Projected from a reference pathway through KEGG orthologs, so not all of it need apply to this organism.

[Reaction sequence 1]
Step 1: D-Fructose 6-phosphate => D-Glucosamine 6-phosphate. L-Glutamine + D-Fructose 6-phosphate <=> L-Glutamate + D-Glucosamine 6-phosphate (R00768, EC 2.6.1.16). Catalysed by glutamine---fructose-6-phosphate transaminase (isomerizing): glmS (C1N71_11820).
Step 2: D-Glucosamine 6-phosphate => alpha-D-Glucosamine 1-phosphate. alpha-D-Glucosamine 1-phosphate <=> D-Glucosamine 6-phosphate (R02060, EC 5.4.2.10). Catalysed by phosphoglucosamine mutase: C1N71_11840.
Step 3: alpha-D-Glucosamine 1-phosphate => N-Acetyl-alpha-D-glucosamine 1-phosphate. Acetyl-CoA + alpha-D-Glucosamine 1-phosphate <=> CoA + N-Acetyl-alpha-D-glucosamine 1-phosphate (R05332, EC 2.3.1.157). Catalysed by bifunctional UDP-N-acetylglucosamine pyrophosphorylase / glucosamine-1-phosphate N-acetyltransferase: glmU (C1N71_03850).
Step 4: N-Acetyl-alpha-D-glucosamine 1-phosphate => UDP-N-acetyl-alpha-D-glucosamine. UTP + N-Acetyl-alpha-D-glucosamine 1-phosphate <=> Diphosphate + UDP-N-acetyl-alpha-D-glucosamine (R00416, EC 2.7.7.23). Catalysed by bifunctional UDP-N-acetylglucosamine pyrophosphorylase / glucosamine-1-phosphate N-acetyltransferase: glmU.
Step 5: UDP-N-acetyl-alpha-D-glucosamine => UDP-N-acetyl-3-(1-carboxyvinyl)-D-glucosamine. Phosphoenolpyruvate + UDP-N-acetyl-alpha-D-glucosamine <=> UDP-N-acetyl-3-(1-carboxyvinyl)-D-glucosamine + Orthophosphate (R00660, EC 2.5.1.7). Catalysed by UDP-N-acetylglucosamine 1-carboxyvinyltransferase: murA (C1N71_04525).
Step 6: UDP-N-acetyl-3-(1-carboxyvinyl)-D-glucosamine => UDP-N-acetylmuramate. UDP-N-acetylmuramate + NAD+ <=> UDP-N-acetyl-3-(1-carboxyvinyl)-D-glucosamine + NADH + H+ (R03191, EC 1.3.1.98). Catalysed by UDP-N-acetylmuramate dehydrogenase: C1N71_02860. Alternatively: UDP-N-acetylmuramate + NADP+ <=> UDP-N-acetyl-3-(1-carboxyvinyl)-D-glucosamine + NADPH + H+ (R03192, EC 1.3.1.98). Catalysed by UDP-N-acetylmuramate dehydrogenase: C1N71_02860.

[Reaction sequence 2]
Step 1: alpha-D-Glucose => alpha-D-Glucose 6-phosphate. ATP + alpha-D-Glucose <=> ADP + alpha-D-Glucose 6-phosphate (R01786, EC 2.7.1.2). Catalysed by glucokinase: C1N71_01440, C1N71_11450. Alternatively: Polyphosphate + alpha-D-Glucose <=> Polyphosphate + alpha-D-Glucose 6-phosphate (R02189, EC 2.7.1.63). Catalysed by polyphosphate glucokinase: C1N71_08080.
Step 2: alpha-D-Glucose 6-phosphate => D-Glucose 1-phosphate. D-Glucose 1-phosphate <=> alpha-D-Glucose 6-phosphate (R00959, EC 5.4.2.2). Catalysed by phosphoglucomutase: C1N71_02155.
Step 3: D-Glucose 1-phosphate => UDP-glucose. UTP + D-Glucose 1-phosphate <=> Diphosphate + UDP-glucose (R00289, EC 2.7.7.9). Catalysed by UTP--glucose-1-phosphate uridylyltransferase: galU (C1N71_10885).

[Reaction sequence 3]
Step 1: UDP-N-acetyl-alpha-D-glucosamine => UDP-2-acetamido-2,6-dideoxy-beta-L-arabino-hexos-4-ulose. UDP-N-acetyl-alpha-D-glucosamine <=> UDP-2-acetamido-2,6-dideoxy-beta-L-arabino-hexos-4-ulose + H2O (R09697, EC 4.2.1.115). Catalysed by UDP-N-acetylglucosamine 4,6-dehydratase: C1N71_10850.
Step 2: UDP-2-acetamido-2,6-dideoxy-beta-L-arabino-hexos-4-ulose <=> UDP-2-acetamido-2,6-dideoxy-beta-L-lyxo-4-hexulose (R12553, EC 1.1.1.367). Catalysed by UDP-2-acetamido-2,6-beta-L-arabino-hexul-4-ose reductase: C1N71_10855.
Step 3: UDP-2-acetamido-2,6-dideoxy-beta-L-lyxo-4-hexulose => UDP-2-acetamido-2,6-dideoxy-beta-L-talose. UDP-2-acetamido-2,6-dideoxy-beta-L-lyxo-4-hexulose + NADPH + H+ <=> UDP-2-acetamido-2,6-dideoxy-beta-L-talose + NADP+ (R12552, EC 1.1.1.367). Catalysed by UDP-2-acetamido-2,6-beta-L-arabino-hexul-4-ose reductase: C1N71_10855.
Step 4: UDP-2-acetamido-2,6-dideoxy-beta-L-talose <=> UDP-N-acetyl-beta-L-fucosamine (R10676, EC 5.1.3.28). Catalysed by UDP-N-acetyl-L-fucosamine synthase: C1N71_10860.

[Reaction sequence 4]
Step 1: D-Fructose 6-phosphate <=> D-Mannose 6-phosphate. D-Mannose 6-phosphate <=> D-Fructose 6-phosphate (R00772, EC 5.3.1.8). Catalysed by mannose-6-phosphate isomerase: manA (C1N71_03785).
Step 2: D-Mannose 6-phosphate <=> D-Mannose 1-phosphate (R01818, EC 5.4.2.8). Catalysed by phosphomannomutase: C1N71_03525, C1N71_03815.
Step 3: D-Mannose 1-phosphate => GDP-mannose. GTP + D-Mannose 1-phosphate <=> Diphosphate + GDP-mannose (R00885, EC 2.7.7.13). Catalysed by mannose-1-phosphate guanylyltransferase: C1N71_03460.

[Reaction sequence 5 (genes listed for only part of it)]
Step 1: D-Glucose 1-phosphate => dTDP-glucose. dTTP + D-Glucose 1-phosphate <=> Diphosphate + dTDP-glucose (R02328, EC 2.7.7.24). Catalysed by glucose-1-phosphate thymidylyltransferase: rfbA (C1N71_03710).
Step 2: dTDP-glucose => dTDP-4-oxo-6-deoxy-D-glucose. dTDP-glucose <=> dTDP-4-oxo-6-deoxy-D-glucose + H2O (R06513, EC 4.2.1.46). Catalysed by dTDP-glucose 4,6-dehydratase: rfbB (C1N71_03695).
Step 3: dTDP-4-oxo-6-deoxy-D-glucose <=> dTDP-4-dehydro-beta-L-rhamnose (R06514, EC 5.1.3.13). Catalysed by dTDP-4-dehydrorhamnose 3,5-epimerase: C1N71_12075.
Step 4: dTDP-4-dehydro-beta-L-rhamnose => dTDP-L-rhamnose. Reaction R02777. No gene is listed for this step.

[Further reactions]
- UDP-glucose => UDP-glucuronate. UDP-glucose + H2O + 2 NAD+ <=> UDP-glucuronate + 2 NADH + 2 H+ (R00286, EC 1.1.1.22). Catalysed by UDPglucose 6-dehydrogenase: C1N71_03645.
- D-Glucose 1-phosphate => ADP-glucose. ATP + D-Glucose 1-phosphate <=> Diphosphate + ADP-glucose (R00948, EC 2.7.7.27). Catalysed by glucose-1-phosphate adenylyltransferase: glgC (C1N71_07155).
- dTDP-6-deoxy-beta-L-talose <=> dTDP-L-rhamnose (R10279, EC 5.1.3.25). Catalysed by dTDP-L-rhamnose 4-epimerase: C1N71_02045.
- alpha-D-Glucose 6-phosphate <=> D-Fructose 6-phosphate (R13199, EC 5.3.1.9). Catalysed by glucose-6-phosphate isomerase: C1N71_07330.
- D-Fructose => D-Fructose 6-phosphate. ATP + D-Fructose <=> ADP + D-Fructose 6-phosphate (R00760, EC 2.7.1.4). Catalysed by fructokinase: C1N71_04175.

This pathway is Biosynthesis of nucleotide sugars - Agrococcus sp. SGAir0287.
KEGG pathway agg01250
Class: Pathway map

[Modules complete in this genome]
- UDP-Glc biosynthesis, Glc => UDP-Glc (M00549)
- UDP-L-FucNAc biosynthesis, UDP-GlcNAc => UDP-L-FucNAc (M00923)
- UDP-GlcNAc biosynthesis, prokaryotes, Fru-6P => UDP-GlcNAc (M00909)
- UDP-MurNAc biosynthesis, Fru-6P => UDP-MurNAc (M00995)
- GDP-Man biosynthesis, Fru-6P => GDP-Man (M01000)
